Generated by homology with MetaCyc database (JunGeng/Microbiota-D3): L-methionine biosynthesis I
Organism: Streptococcus gallolyticus subsp. gallolyticus DSM 16831
4 reactions and 4 genes.

1. homoserine O-succinyltransferase, EC 2.3.1.46
   L-homoserine + succinyl-CoA => CoA + O-succinyl-L-homoserine  (system)
   Genes: metA [WP_009853939.1]

2. cystathionine gamma-synthase;cystathionine gamma-lyase;O-succinylhomoserine(thiol)-lyase, EC 2.5.1.48
   L-cysteine + O-succinyl-L-homoserine <=> L-cystathionine + H+ + succinate  (system)
   Genes: FOC63_RS01440 [WP_009854766.1]

3. cob(I)alamin-dependent methionine synthase, EC 2.1.1.13
   5-METHYL-THF-GLU-N + L-homocysteine => L-methionine + H4PteGlun  (system)
   Genes: WP_077496990.1

4. 2-iminopropanoate deaminase, EC 3.5.99.10
   2-iminopropanoate + H2O => ammonium + pyruvate  (system)
   Genes: FOC63_RS07830 [WP_003063919.1]